One subsystem of EMBL GEMs Odoribacter laneus YIT 12061, a genome-scale metabolic model of Odoribacter laneus YIT 12061: 12 reactions and 12 genes.
The model file names no subsystems; reactions are grouped by the subsystem or pathway that their identifiers have in BiGG, VMH, KEGG or MetaCyc, so a group may be only a fragment of its pathway.

reaction | equation | compartment | EC | gene rule | PMID
Aspartate kinase | L-Aspartate + ATP <=> 4-Phospho-L-aspartate + ADP | cytosol | 2.7.2.4 | HMPREF9449_RS09800 [WP_009137101_1] | -
Aspartate-semialdehyde dehydrogenase | L-Aspartate 4-semialdehyde + NADP+ + Phosphate <=> 4-Phospho-L-aspartate + H+ + NADPH | cytosol | 1.2.1.11 | HMPREF9449_RS11155 [WP_009137370_1] | -
L-allo-threonine dehydrogenase | L-Allo-threonine + NADP+ <=> L-2-Amino-3-oxobutanoate + H+ + NADPH | cytosol | 1.1.1.381 | HMPREF9449_RS06180 [WP_009136387_1] | -
Homoserine dehydrogenase (NADPH) | L-Homoserine + NADP+ <=> L-Aspartate 4-semialdehyde + H+ + NADPH | cytosol | 1.1.1.3 | - | -
Dihydrodipicolinate synthase | L-Aspartate 4-semialdehyde + Pyruvate => 2,3-Dihydrodipicolinate + H+ + 2 H2O | cytosol | - | dapA [WP_009137116_1] | -
Dihydrodipicolinate reductase (NADPH) | 2,3-Dihydrodipicolinate + H+ + NADPH => NADP+ + 2,3,4,5-Tetrahydrodipicolinate | cytosol | 1.3.1.26 | dapB [WP_009135894_1] | -
Tetrahydrodipicolinate succinylase | H2O + Succinyl-CoA + 2,3,4,5-Tetrahydrodipicolinate => CoA + N-Succinyl-2-L-amino-6-oxoheptanedioate | cytosol | 2.3.1.117 | HMPREF9449_RS05255 [WP_009136203_1] or WP_040611138.1 | -
Succinyldiaminopimelate transaminase | 2-Oxoglutarate + N-Succinyl-LL-2,6-diaminoheptanedioate <=> L-Glutamate + N-Succinyl-2-L-amino-6-oxoheptanedioate | cytosol | 2.6.1.17 | HMPREF9449_RS12135 [WP_009137558_1] | -
Succinyl-diaminopimelate desuccinylase | H2O + N-Succinyl-LL-2,6-diaminoheptanedioate => LL-2,6-Diaminoheptanedioate + Succinate | cytosol | 3.5.1.18 | HMPREF9449_RS11410 [WP_009137419_1] | -
Diaminopimelate epimerase | LL-2,6-Diaminoheptanedioate <=> Meso-2,6-Diaminoheptanedioate | cytosol | 5.1.1.7 | dapF [WP_040611771_1] | -
Diaminopimelate decarboxylase | Meso-2,6-Diaminoheptanedioate + H+ => CO2 + L-Lysine | cytosol | 4.1.1.20 | lysA [WP_009137100_1] | -
Threonine synthase | H2O + O-Phospho-L-homoserine => Phosphate + L-Threonine | cytosol | 4.2.3.1 | HMPREF9449_RS08590 [WP_009136864_1] | -

Subsystem: Threonine and Lysine Metabolism